Recon2.2_FBC_gene_names_fixed (PhysiCelldFBA/dfba_sbml_models): Transport, extracellular (part 4 of 9)
Organism: an organism or community that the file does not name
1466 reactions and 234 genes.
The model file names no subsystems; reactions are grouped by the subsystem or pathway that their identifiers have in BiGG, VMH, KEGG or MetaCyc, so a group may be only a fragment of its pathway.

reaction | equation | compartment | EC | gene rule | PMID
Amino Acid-Polyamine-Organocation (APC) TCDB:2.A.3.8.1 | L-asparagine [cytoplasm] + glycine [extracellular space] ⇌ L-asparagine [extracellular space] + glycine [cytoplasm] | several | - | HGNC_11063 | -
Amino Acid-Polyamine-Organocation (APC) TCDB:2.A.3.8.1 | L-asparagine [cytoplasm] + L-glutamine [extracellular space] ⇌ L-asparagine [extracellular space] + L-glutamine [cytoplasm] | several | - | HGNC_11063 | -
Amino Acid-Polyamine-Organocation (APC) TCDB:2.A.3.8.1 | L-asparagine [cytoplasm] + L-serine [extracellular space] ⇌ L-asparagine [extracellular space] + L-serine [cytoplasm] | several | - | HGNC_11063 | -
Amino Acid-Polyamine-Organocation (APC) TCDB:2.A.3.8.1 | L-asparagine [cytoplasm] + L-methionine [extracellular space] ⇌ L-asparagine [extracellular space] + L-methionine [cytoplasm] | several | - | HGNC_11063 | -
Amino Acid-Polyamine-Organocation (APC) TCDB:2.A.3.8.1 | L-asparagine [cytoplasm] + L-tryptophan [extracellular space] ⇌ L-asparagine [extracellular space] + L-tryptophan [cytoplasm] | several | - | HGNC_11063 and HGNC_11026 | -
Amino Acid-Polyamine-Organocation (APC) TCDB:2.A.3.8.1 | L-asparagine [cytoplasm] + L-tyrosine [extracellular space] ⇌ L-asparagine [extracellular space] + L-tyrosine [cytoplasm] | several | - | HGNC_11063 | -
Amino Acid-Polyamine-Organocation (APC) TCDB:2.A.3.8.1 | L-asparagine [cytoplasm] + L-cysteine [extracellular space] ⇌ L-asparagine [extracellular space] + L-cysteine [cytoplasm] | several | - | HGNC_11063 | -
Amino Acid-Polyamine-Organocation (APC) TCDB:2.A.3.8.1 | L-asparagine [cytoplasm] + L-leucine [extracellular space] ⇌ L-asparagine [extracellular space] + L-leucine [cytoplasm] | several | - | HGNC_11063 | -
Amino Acid-Polyamine-Organocation (APC) TCDB:2.A.3.8.1 | L-asparagine [cytoplasm] + L-proline [extracellular space] ⇌ L-asparagine [extracellular space] + L-proline [cytoplasm] | several | - | HGNC_11063 | -
Amino Acid-Polyamine-Organocation (APC) TCDB:2.A.3.8.1 | L-asparagine [extracellular space] + L-valine [cytoplasm] ⇌ L-asparagine [cytoplasm] + L-valine [extracellular space] | several | - | HGNC_11063 | -
Amino Acid-Polyamine-Organocation (APC) TCDB:2.A.3.8.1 | L-asparagine [extracellular space] + L-threonine [cytoplasm] ⇌ L-asparagine [cytoplasm] + L-threonine [extracellular space] | several | - | HGNC_11063 | -
Amino Acid-Polyamine-Organocation (APC) TCDB:2.A.3.8.1 | L-asparagine [extracellular space] + L-homoserine [cytoplasm] ⇌ L-asparagine [cytoplasm] + L-homoserine [extracellular space] | several | - | HGNC_11063 | -
Amino Acid-Polyamine-Organocation (APC) TCDB:2.A.3.8.1 | L-asparagine [extracellular space] + L-isoleucine [cytoplasm] ⇌ L-asparagine [cytoplasm] + L-isoleucine [extracellular space] | several | - | HGNC_11063 | -
Y+LAT2 Utilized transport | L-asparagine [cytoplasm] + glycine [extracellular space] + sodium(1+) [extracellular space] → L-asparagine [extracellular space] + glycine [cytoplasm] + sodium(1+) [cytoplasm] | several | - | HGNC_11064 | -
Y+LAT2 Utilized transport | L-asparagine [extracellular space] + glycine [cytoplasm] + sodium(1+) [extracellular space] → L-asparagine [cytoplasm] + glycine [extracellular space] + sodium(1+) [cytoplasm] | several | - | HGNC_11064 | -
Y+LAT2 Utilized transport | L-asparagine [cytoplasm] + L-methionine [extracellular space] + sodium(1+) [extracellular space] → L-asparagine [extracellular space] + L-methionine [cytoplasm] + sodium(1+) [cytoplasm] | several | - | HGNC_11064 | -
Y+LAT2 Utilized transport | L-asparagine [extracellular space] + L-methionine [cytoplasm] + sodium(1+) [extracellular space] → L-asparagine [cytoplasm] + L-methionine [extracellular space] + sodium(1+) [cytoplasm] | several | - | HGNC_11064 | -
Y+LAT2 Utilized transport | L-asparagine [cytoplasm] + sodium(1+) [extracellular space] + L-tryptophan [extracellular space] → L-asparagine [extracellular space] + sodium(1+) [cytoplasm] + L-tryptophan [cytoplasm] | several | - | HGNC_11064 | -
Y+LAT2 Utilized transport | L-asparagine [extracellular space] + sodium(1+) [extracellular space] + L-tryptophan [cytoplasm] → L-asparagine [cytoplasm] + sodium(1+) [cytoplasm] + L-tryptophan [extracellular space] | several | - | HGNC_11064 | -
Y+LAT2 Utilized transport | L-asparagine [cytoplasm] + sodium(1+) [extracellular space] + L-phenylalanine [extracellular space] → L-asparagine [extracellular space] + sodium(1+) [cytoplasm] + L-phenylalanine [cytoplasm] | several | - | HGNC_11064 | -
Y+LAT2 Utilized transport | L-asparagine [extracellular space] + sodium(1+) [extracellular space] + L-phenylalanine [cytoplasm] → L-asparagine [cytoplasm] + sodium(1+) [cytoplasm] + L-phenylalanine [extracellular space] | several | - | HGNC_11064 | -
Y+LAT2 Utilized transport | L-asparagine [cytoplasm] + sodium(1+) [extracellular space] + L-tyrosine [extracellular space] → L-asparagine [extracellular space] + sodium(1+) [cytoplasm] + L-tyrosine [cytoplasm] | several | - | HGNC_11064 | -
Y+LAT2 Utilized transport | L-asparagine [extracellular space] + sodium(1+) [extracellular space] + L-tyrosine [cytoplasm] → L-asparagine [cytoplasm] + sodium(1+) [cytoplasm] + L-tyrosine [extracellular space] | several | - | HGNC_11064 | -
Y+LAT2 Utilized transport | L-asparagine [cytoplasm] + L-leucine [extracellular space] + sodium(1+) [extracellular space] → L-asparagine [extracellular space] + L-leucine [cytoplasm] + sodium(1+) [cytoplasm] | several | - | HGNC_11064 | -
Y+LAT2 Utilized transport | L-asparagine [extracellular space] + L-leucine [cytoplasm] + sodium(1+) [extracellular space] → L-asparagine [cytoplasm] + L-leucine [extracellular space] + sodium(1+) [cytoplasm] | several | - | HGNC_11064 | -
Y+LAT2 Utilized transport | L-asparagine [cytoplasm] + sodium(1+) [extracellular space] + L-proline [extracellular space] → L-asparagine [extracellular space] + sodium(1+) [cytoplasm] + L-proline [cytoplasm] | several | - | HGNC_11064 | -
Y+LAT2 Utilized transport | L-asparagine [extracellular space] + sodium(1+) [extracellular space] + L-proline [cytoplasm] → L-asparagine [cytoplasm] + sodium(1+) [cytoplasm] + L-proline [extracellular space] | several | - | HGNC_11064 | -
Y+LAT2 Utilized transport | L-asparagine [cytoplasm] + sodium(1+) [extracellular space] + L-valine [extracellular space] → L-asparagine [extracellular space] + sodium(1+) [cytoplasm] + L-valine [cytoplasm] | several | - | HGNC_11064 | -
Y+LAT2 Utilized transport | L-asparagine [extracellular space] + sodium(1+) [extracellular space] + L-valine [cytoplasm] → L-asparagine [cytoplasm] + sodium(1+) [cytoplasm] + L-valine [extracellular space] | several | - | HGNC_11064 | -
Y+LAT2 Utilized transport | L-asparagine [cytoplasm] + L-homoserine [extracellular space] + sodium(1+) [extracellular space] → L-asparagine [extracellular space] + L-homoserine [cytoplasm] + sodium(1+) [cytoplasm] | several | - | HGNC_11064 | -
Y+LAT2 Utilized transport | L-asparagine [extracellular space] + L-homoserine [cytoplasm] + sodium(1+) [extracellular space] → L-asparagine [cytoplasm] + L-homoserine [extracellular space] + sodium(1+) [cytoplasm] | several | - | HGNC_11064 | -
Y+LAT2 Utilized transport | L-asparagine [cytoplasm] + L-isoleucine [extracellular space] + sodium(1+) [extracellular space] → L-asparagine [extracellular space] + L-isoleucine [cytoplasm] + sodium(1+) [cytoplasm] | several | - | HGNC_11064 | -
Y+LAT2 Utilized transport | L-asparagine [extracellular space] + L-isoleucine [cytoplasm] + sodium(1+) [extracellular space] → L-asparagine [cytoplasm] + L-isoleucine [extracellular space] + sodium(1+) [cytoplasm] | several | - | HGNC_11064 | -
Amino Acid-Polyamine-Organocation (APC) TCDB:2.A.3.8.15 | L-asparagine [cytoplasm] + L-lysinium(1+) [extracellular space] → L-asparagine [extracellular space] + L-lysinium(1+) [cytoplasm] | several | - | HGNC_11067 | -
Y+LAT2 Utilized transport | L-asparagine [extracellular space] + L-lysinium(1+) [cytoplasm] + sodium(1+) [extracellular space] → L-asparagine [cytoplasm] + L-lysinium(1+) [extracellular space] + sodium(1+) [cytoplasm] | several | - | HGNC_11064 | -
Amino Acid-Polyamine-Organocation (APC) TCDB:2.A.3.8.15 | L-asparagine [cytoplasm] + ornithine [extracellular space] → L-asparagine [extracellular space] + ornithine [cytoplasm] | several | - | HGNC_11067 | -
Y+LAT2 Utilized transport | L-asparagine [extracellular space] + sodium(1+) [extracellular space] + ornithine [cytoplasm] → L-asparagine [cytoplasm] + sodium(1+) [cytoplasm] + ornithine [extracellular space] | several | - | HGNC_11064 | -
Amino Acid-Polyamine-Organocation (APC) TCDB:2.A.3.8.15 | L-asparagine [cytoplasm] + L-histidine [extracellular space] → L-asparagine [extracellular space] + L-histidine [cytoplasm] | several | - | HGNC_11067 | -
Y+LAT2 Utilized transport | L-asparagine [extracellular space] + L-histidine [cytoplasm] + sodium(1+) [extracellular space] → L-asparagine [cytoplasm] + L-histidine [extracellular space] + sodium(1+) [cytoplasm] | several | - | HGNC_11064 | -
Amino Acid-Polyamine-Organocation (APC) TCDB:2.A.3.8.15 | L-asparagine [cytoplasm] + L-citrulline [extracellular space] → L-asparagine [extracellular space] + L-citrulline [cytoplasm] | several | - | HGNC_11067 | -
Y+LAT2 Utilized transport | L-asparagine [extracellular space] + L-citrulline [cytoplasm] + sodium(1+) [extracellular space] → L-asparagine [cytoplasm] + L-citrulline [extracellular space] + sodium(1+) [cytoplasm] | several | - | HGNC_11064 | -
Major Facilitator(MFS) TCDB:2.A.1.44.1 | L-asparagine [extracellular space] ⇌ L-asparagine [cytoplasm] | several | - | HGNC_9225 | -
Y+LAT2 Utilized transport | L-citrulline [cytoplasm] + L-histidine [extracellular space] ⇌ L-citrulline [extracellular space] + L-histidine [cytoplasm] | several | - | HGNC_11064 | -
Amino Acid-Polyamine-Organocation (APC) TCDB:2.A.3.8.15 | L-citrulline [extracellular space] + glycine [cytoplasm] → L-citrulline [cytoplasm] + glycine [extracellular space] | several | - | HGNC_11067 | -
Y+LAT2 Utilized transport | L-citrulline [cytoplasm] + glycine [extracellular space] + sodium(1+) [extracellular space] → L-citrulline [extracellular space] + glycine [cytoplasm] + sodium(1+) [cytoplasm] | several | - | HGNC_11064 | -
Amino Acid-Polyamine-Organocation (APC) TCDB:2.A.3.8.15 | L-citrulline [extracellular space] + L-glutamine [cytoplasm] → L-citrulline [cytoplasm] + L-glutamine [extracellular space] | several | - | HGNC_11067 | -
Y+LAT2 Utilized transport | L-citrulline [cytoplasm] + L-glutamine [extracellular space] + sodium(1+) [extracellular space] → L-citrulline [extracellular space] + L-glutamine [cytoplasm] + sodium(1+) [cytoplasm] | several | - | HGNC_11064 | -
Amino Acid-Polyamine-Organocation (APC) TCDB:2.A.3.8.15 | L-citrulline [extracellular space] + L-serine [cytoplasm] → L-citrulline [cytoplasm] + L-serine [extracellular space] | several | - | HGNC_11067 | -
Y+LAT2 Utilized transport | L-citrulline [cytoplasm] + sodium(1+) [extracellular space] + L-serine [extracellular space] → L-citrulline [extracellular space] + sodium(1+) [cytoplasm] + L-serine [cytoplasm] | several | - | HGNC_11064 | -
Amino Acid-Polyamine-Organocation (APC) TCDB:2.A.3.8.15 | L-citrulline [extracellular space] + L-methionine [cytoplasm] → L-citrulline [cytoplasm] + L-methionine [extracellular space] | several | - | HGNC_11067 | -
Y+LAT2 Utilized transport | L-citrulline [cytoplasm] + L-methionine [extracellular space] + sodium(1+) [extracellular space] → L-citrulline [extracellular space] + L-methionine [cytoplasm] + sodium(1+) [cytoplasm] | several | - | HGNC_11064 | -
Amino Acid-Polyamine-Organocation (APC) TCDB:2.A.3.8.15 | L-citrulline [extracellular space] + L-tryptophan [cytoplasm] → L-citrulline [cytoplasm] + L-tryptophan [extracellular space] | several | - | HGNC_11067 | -
Y+LAT2 Utilized transport | L-citrulline [cytoplasm] + sodium(1+) [extracellular space] + L-tryptophan [extracellular space] → L-citrulline [extracellular space] + sodium(1+) [cytoplasm] + L-tryptophan [cytoplasm] | several | - | HGNC_11064 | -
Amino Acid-Polyamine-Organocation (APC) TCDB:2.A.3.8.15 | L-citrulline [extracellular space] + L-phenylalanine [cytoplasm] → L-citrulline [cytoplasm] + L-phenylalanine [extracellular space] | several | - | HGNC_11067 | -
Y+LAT2 Utilized transport | L-citrulline [cytoplasm] + sodium(1+) [extracellular space] + L-phenylalanine [extracellular space] → L-citrulline [extracellular space] + sodium(1+) [cytoplasm] + L-phenylalanine [cytoplasm] | several | - | HGNC_11064 | -
Amino Acid-Polyamine-Organocation (APC) TCDB:2.A.3.8.15 | L-citrulline [extracellular space] + L-tyrosine [cytoplasm] → L-citrulline [cytoplasm] + L-tyrosine [extracellular space] | several | - | HGNC_11067 | -
Y+LAT2 Utilized transport | L-citrulline [cytoplasm] + sodium(1+) [extracellular space] + L-tyrosine [extracellular space] → L-citrulline [extracellular space] + sodium(1+) [cytoplasm] + L-tyrosine [cytoplasm] | several | - | HGNC_11064 | -
Amino Acid-Polyamine-Organocation (APC) TCDB:2.A.3.8.15 | L-citrulline [extracellular space] + L-cysteine [cytoplasm] → L-citrulline [cytoplasm] + L-cysteine [extracellular space] | several | - | HGNC_11067 | -
Y+LAT2 Utilized transport | L-citrulline [cytoplasm] + L-cysteine [extracellular space] + sodium(1+) [extracellular space] → L-citrulline [extracellular space] + L-cysteine [cytoplasm] + sodium(1+) [cytoplasm] | several | - | HGNC_11064 | -
Amino Acid-Polyamine-Organocation (APC) TCDB:2.A.3.8.15 | L-citrulline [extracellular space] + L-leucine [cytoplasm] → L-citrulline [cytoplasm] + L-leucine [extracellular space] | several | - | HGNC_11067 | -
Y+LAT2 Utilized transport | L-citrulline [cytoplasm] + L-leucine [extracellular space] + sodium(1+) [extracellular space] → L-citrulline [extracellular space] + L-leucine [cytoplasm] + sodium(1+) [cytoplasm] | several | - | HGNC_11064 | -
Amino Acid-Polyamine-Organocation (APC) TCDB:2.A.3.8.15 | L-citrulline [extracellular space] + L-proline [cytoplasm] → L-citrulline [cytoplasm] + L-proline [extracellular space] | several | - | HGNC_11067 | -
Y+LAT2 Utilized transport | L-citrulline [cytoplasm] + sodium(1+) [extracellular space] + L-proline [extracellular space] → L-citrulline [extracellular space] + sodium(1+) [cytoplasm] + L-proline [cytoplasm] | several | - | HGNC_11064 | -
Amino Acid-Polyamine-Organocation (APC) TCDB:2.A.3.8.15 | L-citrulline [extracellular space] + L-valine [cytoplasm] → L-citrulline [cytoplasm] + L-valine [extracellular space] | several | - | HGNC_11067 | -
Y+LAT2 Utilized transport | L-citrulline [cytoplasm] + sodium(1+) [extracellular space] + L-valine [extracellular space] → L-citrulline [extracellular space] + sodium(1+) [cytoplasm] + L-valine [cytoplasm] | several | - | HGNC_11064 | -
Amino Acid-Polyamine-Organocation (APC) TCDB:2.A.3.8.15 | L-citrulline [extracellular space] + L-threonine [cytoplasm] → L-citrulline [cytoplasm] + L-threonine [extracellular space] | several | - | HGNC_11067 | -
Y+LAT2 Utilized transport | L-citrulline [cytoplasm] + sodium(1+) [extracellular space] + L-threonine [extracellular space] → L-citrulline [extracellular space] + sodium(1+) [cytoplasm] + L-threonine [cytoplasm] | several | - | HGNC_11064 | -
Amino Acid-Polyamine-Organocation (APC) TCDB:2.A.3.8.15 | L-citrulline [extracellular space] + L-homoserine [cytoplasm] → L-citrulline [cytoplasm] + L-homoserine [extracellular space] | several | - | HGNC_11067 | -
Y+LAT2 Utilized transport | L-citrulline [cytoplasm] + L-homoserine [extracellular space] + sodium(1+) [extracellular space] → L-citrulline [extracellular space] + L-homoserine [cytoplasm] + sodium(1+) [cytoplasm] | several | - | HGNC_11064 | -
Amino Acid-Polyamine-Organocation (APC) TCDB:2.A.3.8.15 | L-citrulline [extracellular space] + L-isoleucine [cytoplasm] → L-citrulline [cytoplasm] + L-isoleucine [extracellular space] | several | - | HGNC_11067 | -
Y+LAT2 Utilized transport | L-citrulline [cytoplasm] + L-isoleucine [extracellular space] + sodium(1+) [extracellular space] → L-citrulline [extracellular space] + L-isoleucine [cytoplasm] + sodium(1+) [cytoplasm] | several | - | HGNC_11064 | -
L-isoleucine transport via diffusion (extracellular to cytosol) | L-isoleucine [extracellular space] ⇌ L-isoleucine [cytoplasm] | several | - | HGNC_23087 or HGNC_9225 | -
Amino Acid-Polyamine-Organocation (APC) TCDB:2.A.3.8.1 | glycine [extracellular space] + L-isoleucine [cytoplasm] ⇌ glycine [cytoplasm] + L-isoleucine [extracellular space] | several | - | HGNC_11063 | -
glycine reversible transport via proton symport | glycine [extracellular space] + H+ [extracellular space] ⇌ glycine [cytoplasm] + H+ [cytoplasm] | several | - | HGNC_18761 or HGNC_18762 | -
Glycine secretion via secretory vesicle (ATP driven) | ATP(4-) [cytoplasm] + glycine [cytoplasm] + H2O [cytoplasm] → ADP(3-) [cytoplasm] + glycine [extracellular space] + H+ [cytoplasm] + phosphate [cytoplasm] | several | - | HGNC_11018 | -
glycine transport via sodium symport | glycine [extracellular space] + sodium(1+) [extracellular space] → glycine [cytoplasm] + sodium(1+) [cytoplasm] | several | - | HGNC_11047 or HGNC_13447 or HGNC_13448 or (HGNC_13557 and HGNC_27960) or HGNC_14679 or (HGNC_27960 and HGNC_29437) | -
D-Serine/Glycine reversible exchange | glycine [cytoplasm] + D-serine [extracellular space] ⇌ glycine [extracellular space] + D-serine [cytoplasm] | several | - | HGNC_11026 and HGNC_11058 | -
L-Serine/Glycine reversible exchange | glycine [cytoplasm] + L-serine [extracellular space] ⇌ glycine [extracellular space] + L-serine [cytoplasm] | several | - | HGNC_11026 and HGNC_11058 | -
L-threonine/glycine reversible exchange | glycine [cytoplasm] + L-threonine [extracellular space] ⇌ glycine [extracellular space] + L-threonine [cytoplasm] | several | - | HGNC_11026 and HGNC_11058 | -
Amino Acid-Polyamine-Organocation (APC) TCDB:2.A.3.8.1 | L-glutamine [cytoplasm] + glycine [extracellular space] ⇌ L-glutamine [extracellular space] + glycine [cytoplasm] | several | - | HGNC_11063 | -
L-cysteine/L-glutamine Na-dependent exchange (Gln-L in) | L-cysteine [cytoplasm] + L-glutamine [extracellular space] + sodium(1+) [extracellular space] → L-cysteine [extracellular space] + L-glutamine [cytoplasm] + sodium(1+) [cytoplasm] | several | - | HGNC_10943 | -
L-cysteine/L-glutamine Na-dependent exchange (Cys-L in) | L-cysteine [extracellular space] + L-glutamine [cytoplasm] + sodium(1+) [extracellular space] → L-cysteine [cytoplasm] + L-glutamine [extracellular space] + sodium(1+) [cytoplasm] | several | - | HGNC_10943 | -
L-cysteine transport via diffusion (extracellular to cytosol) | L-cysteine [extracellular space] ⇌ L-cysteine [cytoplasm] | several | - | HGNC_23087 | -
L-serine/L-cysteine Na-dependent exchange (Ser-L in) | L-cysteine [cytoplasm] + sodium(1+) [extracellular space] + L-serine [extracellular space] → L-cysteine [extracellular space] + sodium(1+) [cytoplasm] + L-serine [cytoplasm] | several | - | HGNC_10942 or HGNC_10943 | -
L-serine/L-cysteine Na-dependent exchange (Cys-L in) | L-cysteine [extracellular space] + sodium(1+) [extracellular space] + L-serine [cytoplasm] → L-cysteine [cytoplasm] + sodium(1+) [cytoplasm] + L-serine [extracellular space] | several | - | HGNC_10942 or HGNC_10943 | -
L-cysteine/L-threonine Na-dependent exchange (Thr-L in) | L-cysteine [cytoplasm] + sodium(1+) [extracellular space] + L-threonine [extracellular space] → L-cysteine [extracellular space] + sodium(1+) [cytoplasm] + L-threonine [cytoplasm] | several | - | HGNC_10942 or HGNC_10943 | -
L-cysteine/L-threonine Na-dependent exchange (Cys-L in) | L-cysteine [extracellular space] + sodium(1+) [extracellular space] + L-threonine [cytoplasm] → L-cysteine [cytoplasm] + sodium(1+) [cytoplasm] + L-threonine [extracellular space] | several | - | HGNC_10942 or HGNC_10943 | -
Amino Acid-Polyamine-Organocation (APC) TCDB:2.A.3.8.1 | L-cysteine [cytoplasm] + L-serine [extracellular space] ⇌ L-cysteine [extracellular space] + L-serine [cytoplasm] | several | - | HGNC_11063 | -
Amino Acid-Polyamine-Organocation (APC) TCDB:2.A.3.8.1 | L-cysteine [cytoplasm] + L-methionine [extracellular space] ⇌ L-cysteine [extracellular space] + L-methionine [cytoplasm] | several | - | HGNC_11063 | -
Amino Acid-Polyamine-Organocation (APC) TCDB:2.A.3.8.1 | L-cysteine [cytoplasm] + L-tryptophan [extracellular space] ⇌ L-cysteine [extracellular space] + L-tryptophan [cytoplasm] | several | - | HGNC_11063 | -
Amino Acid-Polyamine-Organocation (APC) TCDB:2.A.3.8.1 | L-cysteine [cytoplasm] + L-tyrosine [extracellular space] ⇌ L-cysteine [extracellular space] + L-tyrosine [cytoplasm] | several | - | HGNC_11063 | -
Amino Acid-Polyamine-Organocation (APC) TCDB:2.A.3.8.1 | L-cysteine [extracellular space] + L-leucine [cytoplasm] ⇌ L-cysteine [cytoplasm] + L-leucine [extracellular space] | several | - | HGNC_11063 | -
Amino Acid-Polyamine-Organocation (APC) TCDB:2.A.3.8.1 | L-cysteine [extracellular space] + L-proline [cytoplasm] ⇌ L-cysteine [cytoplasm] + L-proline [extracellular space] | several | - | HGNC_11063 | -
Amino Acid-Polyamine-Organocation (APC) TCDB:2.A.3.8.1 | L-cysteine [extracellular space] + L-valine [cytoplasm] ⇌ L-cysteine [cytoplasm] + L-valine [extracellular space] | several | - | HGNC_11063 | -
Amino Acid-Polyamine-Organocation (APC) TCDB:2.A.3.8.1 | L-cysteine [extracellular space] + L-threonine [cytoplasm] ⇌ L-cysteine [cytoplasm] + L-threonine [extracellular space] | several | - | HGNC_11063 | -
Amino Acid-Polyamine-Organocation (APC) TCDB:2.A.3.8.1 | L-cysteine [extracellular space] + L-homoserine [cytoplasm] ⇌ L-cysteine [cytoplasm] + L-homoserine [extracellular space] | several | - | HGNC_11063 | -
Amino Acid-Polyamine-Organocation (APC) TCDB:2.A.3.8.1 | L-cysteine [extracellular space] + L-isoleucine [cytoplasm] ⇌ L-cysteine [cytoplasm] + L-isoleucine [extracellular space] | several | - | HGNC_11063 | -
Y+LAT2 Utilized transport | L-cysteine [cytoplasm] + glycine [extracellular space] + sodium(1+) [extracellular space] → L-cysteine [extracellular space] + glycine [cytoplasm] + sodium(1+) [cytoplasm] | several | - | HGNC_11064 | -
Y+LAT2 Utilized transport | L-cysteine [extracellular space] + glycine [cytoplasm] + sodium(1+) [extracellular space] → L-cysteine [cytoplasm] + glycine [extracellular space] + sodium(1+) [cytoplasm] | several | - | HGNC_11064 | -
Y+LAT2 Utilized transport | L-cysteine [cytoplasm] + L-methionine [extracellular space] + sodium(1+) [extracellular space] → L-cysteine [extracellular space] + L-methionine [cytoplasm] + sodium(1+) [cytoplasm] | several | - | HGNC_11064 | -
Y+LAT2 Utilized transport | L-cysteine [extracellular space] + L-methionine [cytoplasm] + sodium(1+) [extracellular space] → L-cysteine [cytoplasm] + L-methionine [extracellular space] + sodium(1+) [cytoplasm] | several | - | HGNC_11064 | -
Y+LAT2 Utilized transport | L-cysteine [cytoplasm] + sodium(1+) [extracellular space] + L-tryptophan [extracellular space] → L-cysteine [extracellular space] + sodium(1+) [cytoplasm] + L-tryptophan [cytoplasm] | several | - | HGNC_11064 | -
Y+LAT2 Utilized transport | L-cysteine [extracellular space] + sodium(1+) [extracellular space] + L-tryptophan [cytoplasm] → L-cysteine [cytoplasm] + sodium(1+) [cytoplasm] + L-tryptophan [extracellular space] | several | - | HGNC_11064 | -
Y+LAT2 Utilized transport | L-cysteine [cytoplasm] + sodium(1+) [extracellular space] + L-phenylalanine [extracellular space] → L-cysteine [extracellular space] + sodium(1+) [cytoplasm] + L-phenylalanine [cytoplasm] | several | - | HGNC_11064 | -
Y+LAT2 Utilized transport | L-cysteine [extracellular space] + sodium(1+) [extracellular space] + L-phenylalanine [cytoplasm] → L-cysteine [cytoplasm] + sodium(1+) [cytoplasm] + L-phenylalanine [extracellular space] | several | - | HGNC_11064 | -
Y+LAT2 Utilized transport | L-cysteine [cytoplasm] + sodium(1+) [extracellular space] + L-tyrosine [extracellular space] → L-cysteine [extracellular space] + sodium(1+) [cytoplasm] + L-tyrosine [cytoplasm] | several | - | HGNC_11064 | -
Y+LAT2 Utilized transport | L-cysteine [extracellular space] + sodium(1+) [extracellular space] + L-tyrosine [cytoplasm] → L-cysteine [cytoplasm] + sodium(1+) [cytoplasm] + L-tyrosine [extracellular space] | several | - | HGNC_11064 | -
Y+LAT2 Utilized transport | L-cysteine [cytoplasm] + L-leucine [extracellular space] + sodium(1+) [extracellular space] → L-cysteine [extracellular space] + L-leucine [cytoplasm] + sodium(1+) [cytoplasm] | several | - | HGNC_11064 | -
Y+LAT2 Utilized transport | L-cysteine [extracellular space] + L-leucine [cytoplasm] + sodium(1+) [extracellular space] → L-cysteine [cytoplasm] + L-leucine [extracellular space] + sodium(1+) [cytoplasm] | several | - | HGNC_11064 | -
Y+LAT2 Utilized transport | L-cysteine [cytoplasm] + sodium(1+) [extracellular space] + L-proline [extracellular space] → L-cysteine [extracellular space] + sodium(1+) [cytoplasm] + L-proline [cytoplasm] | several | - | HGNC_11064 | -
Y+LAT2 Utilized transport | L-cysteine [extracellular space] + sodium(1+) [extracellular space] + L-proline [cytoplasm] → L-cysteine [cytoplasm] + sodium(1+) [cytoplasm] + L-proline [extracellular space] | several | - | HGNC_11064 | -
Y+LAT2 Utilized transport | L-cysteine [cytoplasm] + sodium(1+) [extracellular space] + L-valine [extracellular space] → L-cysteine [extracellular space] + sodium(1+) [cytoplasm] + L-valine [cytoplasm] | several | - | HGNC_11064 | -
Y+LAT2 Utilized transport | L-cysteine [extracellular space] + sodium(1+) [extracellular space] + L-valine [cytoplasm] → L-cysteine [cytoplasm] + sodium(1+) [cytoplasm] + L-valine [extracellular space] | several | - | HGNC_11064 | -
Y+LAT2 Utilized transport | L-cysteine [cytoplasm] + L-homoserine [extracellular space] + sodium(1+) [extracellular space] → L-cysteine [extracellular space] + L-homoserine [cytoplasm] + sodium(1+) [cytoplasm] | several | - | HGNC_11064 | -
Y+LAT2 Utilized transport | L-cysteine [extracellular space] + L-homoserine [cytoplasm] + sodium(1+) [extracellular space] → L-cysteine [cytoplasm] + L-homoserine [extracellular space] + sodium(1+) [cytoplasm] | several | - | HGNC_11064 | -
Y+LAT2 Utilized transport | L-cysteine [cytoplasm] + L-isoleucine [extracellular space] + sodium(1+) [extracellular space] → L-cysteine [extracellular space] + L-isoleucine [cytoplasm] + sodium(1+) [cytoplasm] | several | - | HGNC_11064 | -
Y+LAT2 Utilized transport | L-cysteine [extracellular space] + L-isoleucine [cytoplasm] + sodium(1+) [extracellular space] → L-cysteine [cytoplasm] + L-isoleucine [extracellular space] + sodium(1+) [cytoplasm] | several | - | HGNC_11064 | -
Amino Acid-Polyamine-Organocation (APC) TCDB:2.A.3.8.15 | L-cysteine [cytoplasm] + L-lysinium(1+) [extracellular space] → L-cysteine [extracellular space] + L-lysinium(1+) [cytoplasm] | several | - | HGNC_11067 | -
Y+LAT2 Utilized transport | L-cysteine [extracellular space] + L-lysinium(1+) [cytoplasm] + sodium(1+) [extracellular space] → L-cysteine [cytoplasm] + L-lysinium(1+) [extracellular space] + sodium(1+) [cytoplasm] | several | - | HGNC_11064 | -
Amino Acid-Polyamine-Organocation (APC) TCDB:2.A.3.8.15 | L-cysteine [cytoplasm] + ornithine [extracellular space] → L-cysteine [extracellular space] + ornithine [cytoplasm] | several | - | HGNC_11067 | -
Y+LAT2 Utilized transport | L-cysteine [extracellular space] + sodium(1+) [extracellular space] + ornithine [cytoplasm] → L-cysteine [cytoplasm] + sodium(1+) [cytoplasm] + ornithine [extracellular space] | several | - | HGNC_11064 | -
Amino Acid-Polyamine-Organocation (APC) TCDB:2.A.3.8.15 | L-cysteine [cytoplasm] + L-histidine [extracellular space] → L-cysteine [extracellular space] + L-histidine [cytoplasm] | several | - | HGNC_11067 | -
Y+LAT2 Utilized transport | L-cysteine [extracellular space] + L-histidine [cytoplasm] + sodium(1+) [extracellular space] → L-cysteine [cytoplasm] + L-histidine [extracellular space] + sodium(1+) [cytoplasm] | several | - | HGNC_11064 | -
transport of L-Cysteine into the cell coupled with co-transport with Sodium and counter transport with proton by SNAT5 transporter. | L-cysteine [extracellular space] + H+ [cytoplasm] + sodium(1+) [extracellular space] ⇌ L-cysteine [cytoplasm] + H+ [extracellular space] + sodium(1+) [cytoplasm] | several | - | HGNC_18070 | -
L-ascorbate transport via proton symport | L-ascorbate [extracellular space] + sodium(1+) [extracellular space] ⇌ L-ascorbate [cytoplasm] + sodium(1+) [cytoplasm] | several | - | HGNC_10973 or HGNC_10974 | -
L-ascorbate transport via facilitated diffusion | L-ascorbate [extracellular space] ⇌ L-ascorbate [cytoplasm] | several | - | - | -
calcium / sodium antiporter (1:3), reversible | calcium(2+) [cytoplasm] + 3 sodium(1+) [extracellular space] ⇌ calcium(2+) [extracellular space] + 3 sodium(1+) [cytoplasm] | several | - | HGNC_11068 or HGNC_11069 or HGNC_11070 | -
Na+/Ca2+-K+ exchange | calcium(2+) [extracellular space] + potassium(1+) [extracellular space] + 4 sodium(1+) [cytoplasm] ⇌ calcium(2+) [cytoplasm] + potassium(1+) [cytoplasm] + 4 sodium(1+) [extracellular space] | several | - | HGNC_10975 or HGNC_10976 or HGNC_10977 or HGNC_10978 | -
Ca ATPase | ATP(4-) [cytoplasm] + calcium(2+) [cytoplasm] + H2O [cytoplasm] → ADP(3-) [cytoplasm] + calcium(2+) [extracellular space] + H+ [extracellular space] + phosphate [cytoplasm] | several | - | HGNC_814 or HGNC_815 or HGNC_816 or HGNC_817 | -
Na+/Ca2+-NH4+ exchange | calcium(2+) [extracellular space] + 4 sodium(1+) [cytoplasm] + ammonium [extracellular space] ⇌ calcium(2+) [cytoplasm] + 4 sodium(1+) [extracellular space] + ammonium [cytoplasm] | several | - | HGNC_10975 or HGNC_10976 | -
adenosine transport (Na/Adn cotransport) | adenosine [extracellular space] + sodium(1+) [extracellular space] → adenosine [cytoplasm] + sodium(1+) [cytoplasm] | several | - | HGNC_11001 or HGNC_11002 or HGNC_16484 | -
adenosine facilated transport in cytosol | adenosine [extracellular space] ⇌ adenosine [cytoplasm] | several | - | HGNC_11003 or HGNC_11004 | -
adenosine transport CNT3 | adenosine [extracellular space] + H+ [extracellular space] ⇌ adenosine [cytoplasm] + H+ [cytoplasm] | several | - | HGNC_16484 or HGNC_23097 | -
choline, sodium cotransport | choline [extracellular space] + sodium(1+) [extracellular space] ⇌ choline [cytoplasm] + sodium(1+) [cytoplasm] | several | - | HGNC_14025 | -
Choline uniport | choline [extracellular space] ⇌ choline [cytoplasm] | several | - | HGNC_10966 or HGNC_10969 | -
citrate transport via sodium symport | citrate(3-) [extracellular space] + 2 sodium(1+) [extracellular space] ⇌ citrate(3-) [cytoplasm] + 2 sodium(1+) [cytoplasm] | several | - | HGNC_10917 | -
Active transport | citrate(3-) [extracellular space] + H+ [extracellular space] ⇌ citrate(3-) [cytoplasm] + H+ [cytoplasm] | several | - | - | -
citrate transport via sodium symport | citrate(3-) [extracellular space] + 4 sodium(1+) [extracellular space] ⇌ citrate(3-) [cytoplasm] + 4 sodium(1+) [cytoplasm] | several | - | HGNC_23089 | -
Creatine transport (sodium symport) (2:1) | creatine [extracellular space] + 2 sodium(1+) [extracellular space] ⇌ creatine [cytoplasm] + 2 sodium(1+) [cytoplasm] | several | - | HGNC_11055 | -
Neurotransmitter:Sodium Symporter (NSS) TCDB:2.A.22.3.4 | creatine [cytoplasm] ⇌ creatine [extracellular space] | several | - | HGNC_11055 | -
fatty acid electroneutral transport | palmitate [cytoplasm] + sodium(1+) [cytoplasm] ⇌ palmitate [extracellular space] + sodium(1+) [extracellular space] | several | - | HGNC_10995 or HGNC_10997 or HGNC_10998 | -
D-aspartate transport via Na, H symport and K antiport | D-aspartate(1-) [extracellular space] + H+ [extracellular space] + potassium(1+) [cytoplasm] + 3 sodium(1+) [extracellular space] → D-aspartate(1-) [cytoplasm] + H+ [cytoplasm] + potassium(1+) [extracellular space] + 3 sodium(1+) [cytoplasm] | several | - | HGNC_10939 or HGNC_10940 or HGNC_10941 or HGNC_10944 or HGNC_10945 | -
D-aspartate transport, extracellular | D-aspartate(1-) [cytoplasm] ⇌ D-aspartate(1-) [extracellular space] | several | - | - | -
H+/K+ gastric/non-gastric P-ATPase and ABC ATPase | ATP(4-) [cytoplasm] + H2O [cytoplasm] + potassium(1+) [extracellular space] → ADP(3-) [cytoplasm] + H+ [extracellular space] + potassium(1+) [cytoplasm] + phosphate [cytoplasm] | several | 3.6.3.10, 3.6.3.12 | HGNC_819 and HGNC_820 | -
L-aspartate transport via Na, H symport and K antiport | L-aspartate(1-) [extracellular space] + H+ [extracellular space] + potassium(1+) [cytoplasm] + 3 sodium(1+) [extracellular space] → L-aspartate(1-) [cytoplasm] + H+ [cytoplasm] + potassium(1+) [extracellular space] + 3 sodium(1+) [cytoplasm] | several | - | HGNC_10939 or HGNC_10940 or HGNC_10941 or HGNC_10944 or HGNC_10945 | -
diffusion of aspartate into blood | L-aspartate(1-) [cytoplasm] → L-aspartate(1-) [extracellular space] | several | - | - | -
aspartate intake by system ASCT-1 transporter | L-aspartate(1-) [extracellular space] + sodium(1+) [extracellular space] + L-proline [cytoplasm] → L-aspartate(1-) [cytoplasm] + sodium(1+) [cytoplasm] + L-proline [extracellular space] | several | - | HGNC_10942 | -
fatty acid electroneutral transport | sodium(1+) [cytoplasm] + oleate [cytoplasm] ⇌ sodium(1+) [extracellular space] + oleate [extracellular space] | several | - | HGNC_10995 | -
Biotin transport via sodium symport | ATP(4-) [cytoplasm] + biotinate [extracellular space] + H2O [cytoplasm] + sodium(1+) [extracellular space] → ADP(3-) [cytoplasm] + biotinate [cytoplasm] + H+ [cytoplasm] + sodium(1+) [cytoplasm] + phosphate [cytoplasm] | several | - | HGNC_11041 | -
Biotin reversible transport via proton symport | biotinate [extracellular space] + H+ [extracellular space] ⇌ biotinate [cytoplasm] + H+ [cytoplasm] | several | - | HGNC_10922 | -
fatty acid electroneutral transport | sodium(1+) [cytoplasm] + stearate [cytoplasm] ⇌ sodium(1+) [extracellular space] + stearate [extracellular space] | several | - | HGNC_10995 | -
L-carnitine inward transport by Na+ symport | (R)-carnitine [extracellular space] + sodium(1+) [extracellular space] → (R)-carnitine [cytoplasm] + sodium(1+) [cytoplasm] | several | - | HGNC_10969 | -
L-carnitine reversible transport | (R)-carnitine [extracellular space] ⇌ (R)-carnitine [cytoplasm] | several | - | HGNC_10969 | -
L-carnitine outward transport (H+ antiport) | (R)-carnitine [cytoplasm] + H+ [extracellular space] → (R)-carnitine [extracellular space] + H+ [cytoplasm] | several | - | HGNC_10968 | -
carnitine transport by ATB0 | chloride [extracellular space] + (R)-carnitine [extracellular space] + 2 sodium(1+) [extracellular space] → chloride [cytoplasm] + (R)-carnitine [cytoplasm] + 2 sodium(1+) [cytoplasm] | several | - | HGNC_11047 | -
fatty acid electroneutral transport | arachidate [cytoplasm] + sodium(1+) [cytoplasm] ⇌ arachidate [extracellular space] + sodium(1+) [extracellular space] | several | - | HGNC_10999 | -
arachidate transport by FAT | arachidate [extracellular space] → arachidate [cytoplasm] | several | - | - | -
cytidine transport in via sodium symport | cytidine [extracellular space] + sodium(1+) [extracellular space] → cytidine [cytoplasm] + sodium(1+) [cytoplasm] | several | - | HGNC_11001 or HGNC_16484 | -
cytidine facilated transport in cytosol | cytidine [extracellular space] ⇌ cytidine [cytoplasm] | several | - | HGNC_11003 or HGNC_11004 | -
cytidine transport in via proton symport, reversible | cytidine [extracellular space] + H+ [extracellular space] ⇌ cytidine [cytoplasm] + H+ [cytoplasm] | several | - | HGNC_16484 | -
fatty acid electroneutral transport | arachidonate [cytoplasm] + sodium(1+) [cytoplasm] ⇌ arachidonate [extracellular space] + sodium(1+) [extracellular space] | several | - | HGNC_10999 | -
fatty acid transport via diffusion | arachidonate [extracellular space] ⇌ arachidonate [cytoplasm] | several | - | HGNC_10999 | -
ATP-binding Cassette (ABC) TCDB:3.A.1.211.1 | arachidonate [cytoplasm] + ATP(4-) [cytoplasm] + H2O [cytoplasm] → ADP(3-) [cytoplasm] + arachidonate [extracellular space] + H+ [cytoplasm] + phosphate [cytoplasm] | several | - | HGNC_29 | -
Resistance-Nodulation-Cell Division (RND) TCDB:2.A.60.1.2 | arachidonate [extracellular space] + glutathionate(1-) [cytoplasm] + hydrogencarbonate [cytoplasm] ⇌ arachidonate [cytoplasm] + glutathionate(1-) [extracellular space] + hydrogencarbonate [extracellular space] | several | - | HGNC_10955 | -
Resistance-Nodulation-Cell Division (RND) TCDB:2.A.60.1.14 | glutathionate(1-) [cytoplasm] + hydrogencarbonate [cytoplasm] + taurocholate [extracellular space] ⇌ glutathionate(1-) [extracellular space] + hydrogencarbonate [extracellular space] + taurocholate [cytoplasm] | several | - | HGNC_10956 | -
Resistance-Nodulation-Cell Division (RND) TCDB:2.A.60.1.14 | glutathionate(1-) [cytoplasm] + hydrogencarbonate [cytoplasm] + taurochenodeoxycholate [extracellular space] ⇌ glutathionate(1-) [extracellular space] + hydrogencarbonate [extracellular space] + taurochenodeoxycholate [cytoplasm] | several | - | HGNC_10956 | -
Resistance-Nodulation-Cell Division (RND) TCDB:2.A.60.1.14 | glutathionate(1-) [cytoplasm] + hydrogencarbonate [cytoplasm] + L-thyroxine [extracellular space] ⇌ glutathionate(1-) [extracellular space] + hydrogencarbonate [extracellular space] + L-thyroxine [cytoplasm] | several | - | HGNC_10956 | -